One subsystem of 1496.16373.PATRIC.KEGGprot.bhi (csbl/cdifficile_diet_interactions), a genome-scale metabolic model of an organism or community that the file does not name: 13 reactions and 14 genes.
The model file names no subsystems; reactions are grouped by the subsystem or pathway that their identifiers have in BiGG, VMH, KEGG or MetaCyc, so a group may be only a fragment of its pathway.
The model names genes by KEGG entries, such as cdf:CD630_35660. These are probably homologs, not this organism's own genes.

- 4--cytidine5-diphospho-2-C-methyl-D-erythritol + ATP <=> 2-phospho-4--cytidine5-diphospho-2-C-methyl-D-erythritol + ADP + H+ in the cytosol. Cdp-Me Kinase (EC 2.7.1.148), encoded by cdf:CD630_35660.
- 2-C-methyl-D-erythritol2-4-cyclodiphosphate + 2 H+ + 2 Reducedferredoxin <=> 1-Hydroxy-2-methyl-2-butenyl 4-diphosphate + H2O + 2 Oxidizedferredoxin in the cytosol. (E)-4-hydroxy-3-methylbut-2-en-1-yl-diphosphate:oxidized ferredoxin (EC 1.17.7.1), encoded by cdf:CD630_21280.
- NADH + H+ + 1-Hydroxy-2-methyl-2-butenyl 4-diphosphate => H2O + NAD + DMAPP in the cytosol. (E)-4-hydroxy-3-methylbut-2-en-1-yl diphosphate reductase (EC 1.17.1.2), encoded by sth:STH1670 or cdf:CD630_18180 or tfr:BR63_04245.
- Isopentenyldiphosphate <=> DMAPP in the cytosol. Isopentenylpyrophosphate Isomerase (EC 5.3.3.2), encoded by mcol:MCOLE_v1c04920.
- Isopentenyldiphosphate + DMAPP => PPi + H+ + Geranyldiphosphate in the cytosol. (2E,6E)-farnesyl diphosphate synthetase (EC 2.5.1.1), encoded by cdf:CD630_12050.
- Geranyldiphosphate + Isopentenyldiphosphate => Farnesyldiphosphate + PPi + H+ in the cytosol. (2E,6E)-farnesyl diphosphate synthase (EC 2.5.1.10), encoded by cdf:CD630_12050.
- Isopentenyldiphosphate + Farnesyldiphosphate => Geranylgeranyl diphosphate + PPi + H+ in the cytosol. Trans,Trans-Farnesyl-Diphosphate:Isopentenyl-Diphosphate Farnesyltranstransferase (EC 2.5.1.29), encoded by cdf:CD630_12050.
- 4 Isopentenyldiphosphate + Farnesyldiphosphate => all-trans-Heptaprenyl diphosphate + 4 PPi + 4 H+ in the cytosol. Heppp Synthase (EC 2.5.1.30), encoded by sth:STH903 or cdf:CD630_32720.
- 8 Isopentenyldiphosphate + Farnesyldiphosphate => 8 PPi + 8 H+ + Bactoprenyl diphosphate in the cytosol. Undecaprenyl diphosphate synthase (EC 2.5.1.31), no gene assigned.
- NADPH + H+ + 1-Hydroxy-2-methyl-2-butenyl 4-diphosphate => H2O + NADP + Isopentenyldiphosphate in the cytosol. (E)-4-hydroxy-3-methylbut-2-en-1-yl diphosphate reductase (EC 1.17.1.2), encoded by sth:STH1670 or cdf:CD630_18180 or tfr:BR63_04245.
- trans,trans,cis-Geranylgeranyl diphosphate + 7 Isopentenyldiphosphate => 7 PPi + 7 H+ + Bactoprenyl diphosphate in the cytosol. Di-Trans,Poly-Cis-Decaprenyl-Diphosphate:Isopentenyl-Diphosphate (EC 2.5.1.31), encoded by cdf:CD630_27620 or cdf:CD630_21360.
- 2-C-methyl-D-erythritol4-phosphate + NADP <=> NADPH + H+ + 1-deoxy-D-xylulose5-phosphate in the cytosol. 1-Deoxy-D-xylulose-5-phosphate isomeroreductase (EC 1.1.1.267), encoded by cdf:CD630_21300 or psim:KR76_10670.
- CMP + 2-C-methyl-D-erythritol2-4-cyclodiphosphate => 2-phospho-4--cytidine5-diphospho-2-C-methyl-D-erythritol in the cytosol. 2-C-methyl-D-erythritol 2,4-cyclodiphosphate synthase (EC 4.6.1.12), encoded by cdf:CD630_00480.

Subsystem: Terpenoid backbone biosynthesis